AGORA2 Pseudomonas aeruginosa UCBPP PA14: O-glycan degradation
Organism: Pseudomonas aeruginosa UCBPP PA14
5 reactions and 2 genes.
Reactions are grouped by the subsystem they have in other AGORA2 strains.

- CMP-N-acetyl-beta-neuraminate(2-) + ganglioside GM1 <=> CMP + GD1b + proton in the cytoplasm. GD1b synthase, encoded by PA14_RS04675.
- N-Acetyl-D-galactosaminyl-1,4-beta-N-acetylneuraminyl-2,3-alpha-D- galactosyl-1,4-beta-D-glucosylceramide + CMP-N-acetyl-beta-neuraminate(2-) <=> CMP + GD2 + proton in the cytoplasm. GD2 synthase, encoded by PA14_RS04675.
- CMP-N-acetyl-beta-neuraminate(2-) + GT1a <=> CMP + GQ1 + proton in the cytoplasm. GQ1 synthase, encoded by PA14_RS04675.
- CMP-N-acetyl-beta-neuraminate(2-) + N-acetylneuraminosyl-D-galactosyl-N-acetyl-D-galactosaminyl-(N-acetylneuraminosyl)-D-galactosyl-D-glucosylceramide dianion <=> CMP + GT1b + proton in the cytoplasm. GT1b synthase, encoded by PA14_RS04675.
- GT1b + Water => N-acetylneuraminate + GD1b in the cytoplasm. Sialidase, Cytosol (Neu2), encoded by WP_003087736.1. MetaNetX MNXR85310.